AGORA2 Enterococcus faecium E0164: Transport, extracellular
Organism: Enterococcus faecium E0164
157 reactions and 169 genes.

reaction | equation | compartment | EC | gene rule | PMID
1,2 diacylglycerol transport (extracellular to cytoplasm, n-C18:0) | 1,2-Diacyl-sn-glycerol (dioctadecanoyl, n-C18:0) [extracellular space] -> 1,2-Diacyl-sn-glycerol (dioctadecanoyl, n-C18:0) [cytosol] | several | - | - | -
1,5-Diaminopentane (cadaverine) export | 1,5-Diaminopentane [cytosol] -> 1,5-Diaminopentane [extracellular space] | several | - | - | -
2-Oxobutanoate transport via proton symport, reversible | 2-Oxobutanoate [extracellular space] + H+ [extracellular space] <-> 2-Oxobutanoate [cytosol] + H+ [cytosol] | several | - | - | -
Acetaldehyde Reversible Transport | Acetaldehyde [extracellular space] <-> Acetaldehyde [cytosol] | several | - | - | -
N-acetylglucosamine transport via proton symport irreversible | N-acetyl-D-glucosamine [extracellular space] + H+ [extracellular space] -> N-acetyl-D-glucosamine [cytosol] + H+ [cytosol] | several | - | - | -
N-Acetyl-D-glucosamine transport via PEP:Pyr PTS | N-acetyl-D-glucosamine [extracellular space] + Phosphoenolpyruvate [cytosol] -> N-acetyl-D-glucosamine 6-phosphate(2-) [cytosol] + Pyruvate [cytosol] | several | 2.7.1.69 | OGC_RS15740 and (OGC_RS05830 or OGC_RS16285) and (OGC_RS16285 or OGC_RS05830) and unknown gene | -
R acetoin diffusion | (R)-Acetoin [extracellular space] <-> (R)-Acetoin [cytosol] | several | - | - | -
acetate transporter | Acetate [extracellular space] <-> Acetate [cytosol] | several | - | - | -
Adenosine Transport Cnt3 | Adenosine [extracellular space] + H+ [extracellular space] <-> Adenosine [cytosol] + H+ [cytosol] | several | - | - | -
Adenosylcobalamin transport via ABC system | Adenosylcobalamin [extracellular space] + ATP [cytosol] + H2O [cytosol] -> Adenosylcobalamin [cytosol] + ADP [cytosol] + H+ [cytosol] + phosphate [cytosol] | several | - | 1138882.3.409_58.peg | -
L-alanyl-L-aspartate transport via ABC system | L-alanyl-L-aspartate [extracellular space] + ATP [cytosol] + H2O [cytosol] -> ADP [cytosol] + L-alanyl-L-aspartate [cytosol] + H+ [cytosol] + phosphate [cytosol] | several | - | (OGC_RS14400 or OGC_RS12800) or (OGC_RS14390 or OGC_RS12790) or (OGC_RS14395 or OGC_RS12805) or (OGC_RS12785 or OGC_RS14375) | -
L-alanyl-L-glutamine transport via ABC system | L-alanyl-L-glutamine [extracellular space] + ATP [cytosol] + H2O [cytosol] -> ADP [cytosol] + L-alanyl-L-glutamine [cytosol] + H+ [cytosol] + phosphate [cytosol] | several | - | (OGC_RS14400 or OGC_RS12800) or (OGC_RS12790 or OGC_RS14390) or (OGC_RS12805 or OGC_RS14395) or (OGC_RS12785 or OGC_RS14375) | -
L-alanyl-L-glutamate transport via ABC system | L-alanyl-L-glutamate [extracellular space] + ATP [cytosol] + H2O [cytosol] -> ADP [cytosol] + L-alanyl-L-glutamate [cytosol] + H+ [cytosol] + phosphate [cytosol] | several | - | (OGC_RS14400 or OGC_RS12800) or (OGC_RS14390 or OGC_RS12790) or (OGC_RS12805 or OGC_RS14395) or (OGC_RS14375 or OGC_RS12785) | -
L-alanylglycine transport via ABC system | L-alanylglycine [extracellular space] + ATP [cytosol] + H2O [cytosol] -> ADP [cytosol] + L-alanylglycine [cytosol] + H+ [cytosol] + phosphate [cytosol] | several | - | (OGC_RS14400 or OGC_RS12800) or (OGC_RS12790 or OGC_RS14390) or (OGC_RS14395 or OGC_RS12805) or (OGC_RS12785 or OGC_RS14375) | -
L-alanyl-L-histidine transport via ABC system | L-alanyl-L-histidine [extracellular space] + ATP [cytosol] + H2O [cytosol] -> ADP [cytosol] + L-alanyl-L-histidine [cytosol] + H+ [cytosol] + phosphate [cytosol] | several | - | (OGC_RS12800 or OGC_RS14400) or (OGC_RS14390 or OGC_RS12790) or (OGC_RS14395 or OGC_RS12805) or (OGC_RS14375 or OGC_RS12785) | -
L-alanyl-L-leucine transport via ABC system | L-alanyl-L-leucine [extracellular space] + ATP [cytosol] + H2O [cytosol] -> ADP [cytosol] + L-alanyl-L-leucine [cytosol] + H+ [cytosol] + phosphate [cytosol] | several | - | (OGC_RS14400 or OGC_RS12800) or (OGC_RS12790 or OGC_RS14390) or (OGC_RS14395 or OGC_RS12805) or (OGC_RS14375 or OGC_RS12785) | -
Transport of Alanine via Pat4 | L-alanine [extracellular space] <-> L-alanine [cytosol] | several | - | 1138882.3.1035.peg or 1138882.3.1381.peg | -
L-alanyl-L-threonine transport via ABC system | L-alanyl-L-threonine [extracellular space] + ATP [cytosol] + H2O [cytosol] -> ADP [cytosol] + L-alanyl-L-threonine [cytosol] + H+ [cytosol] + phosphate [cytosol] | several | - | (OGC_RS12800 or OGC_RS14400) or (OGC_RS14390 or OGC_RS12790) or (OGC_RS12805 or OGC_RS14395) or (OGC_RS14375 or OGC_RS12785) | -
arbutin transport via PEP:Pyr PTS | Arbutin [extracellular space] + Phosphoenolpyruvate [cytosol] -> Arbutin 6-phosphate [cytosol] + Pyruvate [cytosol] | several | - | OGC_RS11005 and OGC_RS11005 and OGC_RS15740 and unknown gene and OGC_RS11005 | -
L-arabinose transport via ABC system | L-arabinose [extracellular space] + ATP [cytosol] + H2O [cytosol] -> ADP [cytosol] + L-arabinose [cytosol] + H+ [cytosol] + phosphate [cytosol] | several | 3.6.3.17 | (OGC_RS17640 and OGC_RS17645 and OGC_RS17650) or OGC_RS14460 or OGC_RS06765 or OGC_RS06770 or OGC_RS06775 | -
L-arabinose transport via proton symport | L-arabinose [extracellular space] + H+ [extracellular space] <-> L-arabinose [cytosol] + H+ [cytosol] | several | - | OGC_RS14070 | -
L arginine transport in via proton symport | L-arginine [extracellular space] + H+ [extracellular space] -> L-arginine [cytosol] + H+ [cytosol] | several | - | - | -
Y+Lat2 Utilized Transport | L-arginine [extracellular space] + Ornithine [cytosol] <-> L-arginine [cytosol] + Ornithine [extracellular space] | several | - | 1138882.3.1025.peg or 1138882.3.1100.peg or 1138882.3.76.peg | -
arsenobetaine transport in via ABC system | Arsenobetaine [extracellular space] + ATP [cytosol] + H2O [cytosol] -> ADP [cytosol] + Arsenobetaine [cytosol] + H+ [cytosol] + phosphate [cytosol] | several | - | OGC_RS13875 and OGC_RS13870 and OGC_RS13875 | -
Biotin transport via ABC system | ATP [cytosol] + Biotin [extracellular space] + H2O [cytosol] -> ADP [cytosol] + Biotin [cytosol] + H+ [cytosol] + phosphate [cytosol] | several | - | 1138882.3.1403_16.peg | -
Calcium transport via proton antiport, irreversible | calcium(2+) [extracellular space] + H+ [cytosol] -> calcium(2+) [cytosol] + H+ [extracellular space] | several | - | - | -
cadmium transport out via ABC system | ATP [cytosol] + Cadmium [cytosol] + H2O [cytosol] -> ADP [cytosol] + Cadmium [extracellular space] + H+ [cytosol] + phosphate [cytosol] | several | 3.6.3.3, 3.6.3.46 | OGC_RS09590 or OGC_RS09620 or OGC_RS09595 or OGC_RS15880 or OGC_RS06920 | -
cadmium transport out via antiport, reversible | Cadmium [cytosol] + H+ [extracellular space] + potassium [extracellular space] <-> Cadmium [extracellular space] + H+ [cytosol] + potassium [cytosol] | several | - | OGC_RS15640 | -
potassium transport via uniport reversible (facilitated diffusion) | potassium [extracellular space] <-> potassium [cytosol] | several | - | - | -
potassium proton antiporter irreversible | H+ [extracellular space] + potassium [cytosol] -> H+ [cytosol] + potassium [extracellular space] | several | - | (OGC_RS10370 or OGC_RS14215) or OGC_RS15620 | -
Zinc transport out via antiport | H+ [extracellular space] + potassium [extracellular space] + Zinc [cytosol] <-> H+ [cytosol] + potassium [cytosol] + Zinc [extracellular space] | several | - | OGC_RS15640 | -
zinc transport via ABC system | ATP [cytosol] + H2O [cytosol] + Zinc [extracellular space] -> ADP [cytosol] + H+ [cytosol] + phosphate [cytosol] + Zinc [cytosol] | several | 3.6.3.5 | OGC_RS16495 and OGC_RS16490 and OGC_RS16500 | -
cellobiose transport via PEPPyr PTS | cellobiose [extracellular space] + Phosphoenolpyruvate [cytosol] -> 6-Phospho-beta-D-glucosyl-(1,4)-D-glucose [cytosol] + Pyruvate [cytosol] | several | - | ((OGC_RS17605 or OGC_RS11965 or OGC_RS15390 or OGC_RS17000) and (OGC_RS15395 or OGC_RS11980 or OGC_RS17005 or OGC_RS11960 or OGC_RS13970 or OGC_RS05855 or OGC_RS05965 or OGC_RS16865 or OGC_RS17615)) or (OGC_RS10110 or OGC_RS17595 or OGC_RS11970 or OGC_RS17010 or OGC_RS15385) | -
L-cysteinylglycine transport via ABC system | ATP [cytosol] + L-cysteinylglycine [extracellular space] + H2O [cytosol] -> ADP [cytosol] + L-cysteinylglycine [cytosol] + H+ [cytosol] + phosphate [cytosol] | several | - | (OGC_RS14400 or OGC_RS12800) or (OGC_RS12790 or OGC_RS14390) or (OGC_RS12805 or OGC_RS14395) or (OGC_RS14375 or OGC_RS12785) | -
choline transport via ABC system | ATP [cytosol] + Choline [extracellular space] + H2O [cytosol] -> ADP [cytosol] + Choline [cytosol] + H+ [cytosol] + phosphate [cytosol] | several | - | OGC_RS12345 and OGC_RS12355 and OGC_RS12350 and OGC_RS12360 | -
choline transport via proton symport, reversible | Choline [extracellular space] + H+ [extracellular space] <-> Choline [cytosol] + H+ [cytosol] | several | - | OGC_RS14225 | -
Choline ABC transport | ATP [cytosol] + Choline sulfate [extracellular space] + H2O [cytosol] -> ADP [cytosol] + Choline sulfate [cytosol] + H+ [cytosol] + phosphate [cytosol] | several | - | OGC_RS12355 and OGC_RS12350 and OGC_RS12360 and OGC_RS12345 | -
CO2 Transporter via Diffusion | CO2 [extracellular space] <-> CO2 [cytosol] | several | - | - | -
cobalt transport in/out via permease (no H+) | Co2+ [cytosol] <-> Co2+ [extracellular space] | several | - | OGC_RS15260 | -
L-carnitine transport via ABC system | ATP [cytosol] + L-Carnitine [extracellular space] + H2O [cytosol] -> ADP [cytosol] + L-Carnitine [cytosol] + H+ [cytosol] + phosphate [cytosol] | several | - | OGC_RS12345 and OGC_RS12355 and OGC_RS12350 and OGC_RS12360 | -
Crotono-betaine ABC transport | ATP [cytosol] + crotonobetaine [extracellular space] + H2O [cytosol] -> ADP [cytosol] + crotonobetaine [cytosol] + H+ [cytosol] + phosphate [cytosol] | several | - | OGC_RS13870 and OGC_RS13875 and OGC_RS13875 | -
D-Alanine Transport via Proton Symport | D-alanine [extracellular space] + H+ [extracellular space] <-> D-alanine [cytosol] + H+ [cytosol] | several | - | OGC_RS12545 or (unknown gene and OGC_RS12545) | -
Gemcitabine (2,2-difluorodeoxycytidine) Purine nucleoside ABC transporter | ATP [cytosol] + Gemcitabine [extracellular space] + H2O [cytosol] -> ADP [cytosol] + Gemcitabine [cytosol] + H+ [cytosol] + phosphate [cytosol] | several | - | - | -
2,2-Difluorodeoxyuridine export | 2,2-Difluorodeoxyuridine [cytosol] -> 2,2-Difluorodeoxyuridine [extracellular space] | several | - | - | -
L-Dopa/Dopamine antiport | L-dopa [extracellular space] + Dopamine [cytosol] <-> L-dopa [cytosol] + Dopamine [extracellular space] | several | - | 1138882.3.1201.peg | -
L-Dopa/Dopamine antiport via Na+ and proton | L-dopa [extracellular space] + Dopamine [cytosol] + H+ [cytosol] + Sodium [extracellular space] <-> L-dopa [cytosol] + Dopamine [extracellular space] + H+ [extracellular space] + Sodium [cytosol] | several | - | 1138882.3.1200.peg | -
Deoxyribose transport via ABC system | ATP [cytosol] + 2-deoxy-D-ribose [extracellular space] + H2O [cytosol] -> ADP [cytosol] + 2-deoxy-D-ribose [cytosol] + H+ [cytosol] + phosphate [cytosol] | several | - | unknown gene and OGC_RS11510 and unknown genes | -
d_Serine transport via proton symport | H+ [extracellular space] + D-serine [extracellular space] <-> H+ [cytosol] + D-serine [cytosol] | several | - | OGC_RS12545 | -
D-Lactate Transport via Proton Symport | H+ [extracellular space] + D-lactate [extracellular space] <-> H+ [cytosol] + D-lactate [cytosol] | several | - | - | -
ethanol reversible transport via proton symport | Ethanol [extracellular space] + H+ [extracellular space] <-> Ethanol [cytosol] + H+ [cytosol] | several | - | - | -
iron (II) transport via ABC system | ATP [cytosol] + Fe2+ [extracellular space] + H2O [cytosol] -> ADP [cytosol] + Fe2+ [cytosol] + H+ [cytosol] + phosphate [cytosol] | several | - | OGC_RS13855 | -
iron (III) transport via ABC system | ATP [cytosol] + Fe3+ [extracellular space] + H2O [cytosol] -> ADP [cytosol] + Fe3+ [cytosol] + H+ [cytosol] + phosphate [cytosol] | several | 3.6.3.30 | - | -
Ferrichrome transport via ABC module | ATP [cytosol] + Ferrichrome [extracellular space] + H2O [cytosol] -> ADP [cytosol] + Ferrichrome [cytosol] + H+ [cytosol] + phosphate [cytosol] | several | - | OGC_RS12740 and OGC_RS12735 and OGC_RS12750 | -
formate transport in via proton symport | Formate [extracellular space] + H+ [extracellular space] <-> Formate [cytosol] + H+ [cytosol] | several | - | OGC_RS12640 | -
D-fructose transport via PEP:Pyr PTS | D-Fructose [extracellular space] + Phosphoenolpyruvate [cytosol] -> D-Fructose 1-phosphate [cytosol] + Pyruvate [cytosol] | several | - | (OGC_RS14945 or OGC_RS08500 or OGC_RS12080) and unknown gene and (OGC_RS08500 or OGC_RS12080 or OGC_RS14945) and OGC_RS15740 and (OGC_RS14945 or OGC_RS14940 or OGC_RS08500 or OGC_RS12080) | -
Transport of D-Fructose via Uniport | D-Fructose [extracellular space] <-> D-Fructose [cytosol] | several | - | - | -
Galactitol transport via PEP:Pyr PTS | galactitol [extracellular space] + Phosphoenolpyruvate [cytosol] -> Galactitol 1-phosphate [cytosol] + Pyruvate [cytosol] | several | - | unknown genes and OGC_RS15740 and unknown genes | -
D-galactose transport via ABC system | ATP [cytosol] + D-Galactose [extracellular space] + H2O [cytosol] -> ADP [cytosol] + D-Galactose [cytosol] + H+ [cytosol] + phosphate [cytosol] | several | 3.6.3.17 | - | -
Galactose Transport (Uniport) | D-Galactose [extracellular space] <-> D-Galactose [cytosol] | several | - | - | -
D-Galactose Transport via Proton Symport | D-Galactose [extracellular space] + 2 H+ [extracellular space] -> D-Galactose [cytosol] + 2 H+ [cytosol] | several | - | OGC_RS14070 | -
D-glucosamine transport via PEP:Pyr PTS | D-Glucosamine [extracellular space] + Phosphoenolpyruvate [cytosol] -> D-Glucosamine 6-phosphate [cytosol] + Pyruvate [cytosol] | several | - | OGC_RS15740 and unknown gene | -
gbbtn[c] ABC transport | ATP [cytosol] + gamma-butyrobetaine [extracellular space] + H2O [cytosol] -> ADP [cytosol] + gamma-butyrobetaine [cytosol] + H+ [cytosol] + phosphate [cytosol] | several | - | OGC_RS13875 and OGC_RS13870 and OGC_RS13875 | -
D-glucose transport via ABC system | ATP [cytosol] + D-glucose [extracellular space] + H2O [cytosol] -> ADP [cytosol] + D-glucose [cytosol] + H+ [cytosol] + phosphate [cytosol] | several | 3.6.3.17 | (OGC_RS17650 and OGC_RS17645 and OGC_RS17640) or OGC_RS14460 | -
D-glucose transport via PEP:Pyr PTS | D-glucose [extracellular space] + Phosphoenolpyruvate [cytosol] -> D-Glucose 6-phosphate [cytosol] + Pyruvate [cytosol] | several | - | unknown genes and OGC_RS15740 and unknown genes or (OGC_RS11665 and OGC_RS11665) | -
L-glutamine transport via ABC system | ATP [cytosol] + L-glutamine [extracellular space] + H2O [cytosol] -> ADP [cytosol] + L-glutamine [cytosol] + H+ [cytosol] + phosphate [cytosol] | several | 3.6.3.21 | OGC_RS08645 and unknown gene and OGC_RS07105 | -
4-aminobutyrate/glutamate antiport | 4-Aminobutanoate [cytosol] + L-glutamate [extracellular space] <-> 4-Aminobutanoate [extracellular space] + L-glutamate [cytosol] | several | - | OGC_RS07955 | -
Glycyl-L-asparagine transport via ABC system | ATP [cytosol] + Glycyl-L-asparagine [extracellular space] + H2O [cytosol] -> ADP [cytosol] + Glycyl-L-asparagine [cytosol] + H+ [cytosol] + phosphate [cytosol] | several | - | (OGC_RS14400 or OGC_RS12800) or (OGC_RS12790 or OGC_RS14390) or (OGC_RS14395 or OGC_RS12805) or (OGC_RS14375 or OGC_RS12785) | -
Glycyl-L-aspartate transport via ABC system | ATP [cytosol] + Glycyl-L-aspartate [extracellular space] + H2O [cytosol] -> ADP [cytosol] + Glycyl-L-aspartate [cytosol] + H+ [cytosol] + phosphate [cytosol] | several | - | (OGC_RS14400 or OGC_RS12800) or (OGC_RS12790 or OGC_RS14390) or (OGC_RS14395 or OGC_RS12805) or (OGC_RS14375 or OGC_RS12785) | -
Glycine betaine transport via ABC system | ATP [cytosol] + glycine betaine [extracellular space] + H2O [cytosol] -> ADP [cytosol] + glycine betaine [cytosol] + H+ [cytosol] + phosphate [cytosol] | several | - | (OGC_RS13875 and OGC_RS13870 and OGC_RS13875) or OGC_RS06490 or OGC_RS06485 or OGC_RS13870 | -
Gly-Cys ABC transporter | ATP [cytosol] + Gly-Cys [extracellular space] + H2O [cytosol] -> ADP [cytosol] + Gly-Cys [cytosol] + H+ [cytosol] + phosphate [cytosol] | several | - | (OGC_RS14400 or OGC_RS12800) or (OGC_RS12790 or OGC_RS14390) or (OGC_RS12805 or OGC_RS14395) or (OGC_RS14375 or OGC_RS12785) | -
Glycerol Transport via Channel | Glycerol [cytosol] <-> Glycerol [extracellular space] | several | - | OGC_RS11815 or OGC_RS12685 | -
Glycyl-L-glutamine transport via ABC system | ATP [cytosol] + Glycyl-L-glutamine [extracellular space] + H2O [cytosol] -> ADP [cytosol] + Glycyl-L-glutamine [cytosol] + H+ [cytosol] + phosphate [cytosol] | several | - | (OGC_RS12800 or OGC_RS14400) or (OGC_RS14390 or OGC_RS12790) or (OGC_RS12805 or OGC_RS14395) or (OGC_RS14375 or OGC_RS12785) | -
Glycyl-L-glutamate transport via ABC system | ATP [cytosol] + Glycyl-L-glutamate [extracellular space] + H2O [cytosol] -> ADP [cytosol] + Glycyl-L-glutamate [cytosol] + H+ [cytosol] + phosphate [cytosol] | several | - | (OGC_RS12800 or OGC_RS14400) or (OGC_RS12790 or OGC_RS14390) or (OGC_RS12805 or OGC_RS14395) or (OGC_RS14375 or OGC_RS12785) | -
Transport of Glycylleucine by the Apical Pept1 Amino Acid Transporters | Glycylleucine [extracellular space] + H+ [extracellular space] -> Glycylleucine [cytosol] + H+ [cytosol] | several | - | (OGC_RS12800 or OGC_RS14400) or (OGC_RS14390 or OGC_RS12790) or (OGC_RS12805 or OGC_RS14395) or (OGC_RS14375 or OGC_RS12785) | -
Glycyl-L-methionine transport via ABC system | ATP [cytosol] + Glycyl-L-methionine [extracellular space] + H2O [cytosol] -> ADP [cytosol] + Glycyl-L-methionine [cytosol] + H+ [cytosol] + phosphate [cytosol] | several | - | (OGC_RS12800 or OGC_RS14400) or (OGC_RS12790 or OGC_RS14390) or (OGC_RS12805 or OGC_RS14395) or (OGC_RS14375 or OGC_RS12785) | -
Glycyl-L-phenylalanine transport via ABC system | ATP [cytosol] + Glycylphenylalanine [extracellular space] + H2O [cytosol] -> ADP [cytosol] + Glycylphenylalanine [cytosol] + H+ [cytosol] + phosphate [cytosol] | several | - | (OGC_RS14400 or OGC_RS12800) or (OGC_RS12790 or OGC_RS14390) or (OGC_RS12805 or OGC_RS14395) or (OGC_RS14375 or OGC_RS12785) | -
Glycyl-L-proline transport via ABC system | ATP [cytosol] + Glycylproline [extracellular space] + H2O [cytosol] -> ADP [cytosol] + Glycylproline [cytosol] + H+ [cytosol] + phosphate [cytosol] | several | - | (OGC_RS12800 or OGC_RS14400) or (OGC_RS14390 or OGC_RS12790) or (OGC_RS12805 or OGC_RS14395) or (OGC_RS14375 or OGC_RS12785) | -
Glycyl-L-tyrosine transport via ABC system | ATP [cytosol] + Glycyl-L-tyrosine [extracellular space] + H2O [cytosol] -> ADP [cytosol] + Glycyl-L-tyrosine [cytosol] + H+ [cytosol] + phosphate [cytosol] | several | - | (OGC_RS14400 or OGC_RS12800) or (OGC_RS14390 or OGC_RS12790) or (OGC_RS14395 or OGC_RS12805) or (OGC_RS12785 or OGC_RS14375) | -
Glycine Reversible Transport via Proton Symport | Glycine [extracellular space] + H+ [extracellular space] <-> Glycine [cytosol] + H+ [cytosol] | several | - | 1138882.3.1035_7.peg or 1138882.3.1381_7.peg | -
H2O Transport via Diffusion | H2O [extracellular space] <-> H2O [cytosol] | several | - | - | -
Heme transport via ABC system | ATP [cytosol] + H2O [cytosol] + Protoheme [extracellular space] -> ADP [cytosol] + H+ [cytosol] + Protoheme [cytosol] + phosphate [cytosol] | several | 3.6.3.41 | - | -
Mercury (Hg+2) ABC transporter | ATP [cytosol] + H2O [cytosol] + Hg2+ [cytosol] -> ADP [cytosol] + H+ [cytosol] + Hg2+ [extracellular space] + phosphate [cytosol] | several | - | OGC_RS06920 or OGC_RS15880 or OGC_RS09620 or OGC_RS09590 or OGC_RS09595 | -
Transport of L-Histidine by Y+ Transporter | L-histidine [cytosol] <-> L-histidine [extracellular space] | several | - | 1138882.3.2490_16.peg | -
Hydroxymethylpyrimidine transport via ABC | 4-Amino-5-hydroxymethyl-2-methylpyrimidine [extracellular space] + ATP [cytosol] + H2O [cytosol] -> 4-Amino-5-hydroxymethyl-2-methylpyrimidine [cytosol] + ADP [cytosol] + H+ [cytosol] + phosphate [cytosol] | several | - | 1138882.3.398.peg | -
Hypoxanthine Transport | Hypoxanthine [extracellular space] <-> Hypoxanthine [cytosol] | several | - | OGC_RS11860 or OGC_RS15910 | -
L-isoleucine reversible transport via proton symport | H+ [extracellular space] + L-isoleucine [extracellular space] <-> H+ [cytosol] + L-isoleucine [cytosol] | several | - | OGC_RS09870 or OGC_RS12555 | -
Transport of L-Isoleucine  via Sodium Symport | L-isoleucine [extracellular space] + Sodium [extracellular space] -> L-isoleucine [cytosol] + Sodium [cytosol] | several | - | 1138882.3.1383_27.peg | -
Lactulose transport via proton symport | H+ [extracellular space] + Lactulose [extracellular space] <-> H+ [cytosol] + Lactulose [cytosol] | several | - | - | -
Lactose transport via PEP:Pyr PTS | Lactose [extracellular space] + Phosphoenolpyruvate [cytosol] -> Lactose 6-phosphate [cytosol] + Pyruvate [cytosol] | several | 2.8.3.1 | OGC_RS13145 or OGC_RS13150 or OGC_RS13145 | -
L-leucine reversible transport via proton symport | H+ [extracellular space] + L-leucine [extracellular space] <-> H+ [cytosol] + L-leucine [cytosol] | several | - | OGC_RS12555 or OGC_RS09870 | -
Transport of L-Leucine via Sodium Symport | L-leucine [extracellular space] + Sodium [extracellular space] -> L-leucine [cytosol] + Sodium [cytosol] | several | - | 1138882.3.1383_27.peg | -
L-lysine reversible transport via proton symport | H+ [extracellular space] + L-lysine [extracellular space] <-> H+ [cytosol] + L-lysine [cytosol] | several | - | 1138882.3.1379_23_24.peg or 1138882.3.1379_23_24.peg or 1138882.3.1380_28.peg | -
L-Lactate Reversible Transport via Proton Symport | H+ [extracellular space] + L-lactate [extracellular space] <-> H+ [cytosol] + L-lactate [cytosol] | several | - | - | -
maltohexaose transport via ABC system | ATP [cytosol] + H2O [cytosol] + Maltohexaose [extracellular space] -> ADP [cytosol] + H+ [cytosol] + Maltohexaose [cytosol] + phosphate [cytosol] | several | - | (OGC_RS07815 or OGC_RS18395 or OGC_RS18400) or (OGC_RS07810 or OGC_RS14045) or OGC_RS07820 | -
Maltotriose transport via ABC system | ATP [cytosol] + H2O [cytosol] + maltotriose [extracellular space] -> ADP [cytosol] + H+ [cytosol] + maltotriose [cytosol] + phosphate [cytosol] | several | 3.6.3 | (OGC_RS07810 or OGC_RS14045) and unknown gene and (OGC_RS18395 or OGC_RS07815 or OGC_RS18400) and OGC_RS07820 | -
maltose transport via ABC system | ATP [cytosol] + H2O [cytosol] + Maltose [extracellular space] -> ADP [cytosol] + H+ [cytosol] + Maltose [cytosol] + phosphate [cytosol] | several | 3.6.3.19 | (OGC_RS17640 and OGC_RS17645 and OGC_RS17650) or OGC_RS14460 or ((OGC_RS07810 or OGC_RS14045) and (OGC_RS18400 or OGC_RS18395 or OGC_RS07815) and OGC_RS07820) | -
maltose transport via PEP:Pyr PTS | Maltose [extracellular space] + Phosphoenolpyruvate [cytosol] -> Maltose 6-phosphate [cytosol] + Pyruvate [cytosol] | several | - | OGC_RS11665 and unknown gene and OGC_RS11665 and OGC_RS15740 | -
mannotriose transport via ABC transporter | ATP [cytosol] + H2O [cytosol] + mannotriose (beta-1,4) [extracellular space] -> ADP [cytosol] + H+ [cytosol] + mannotriose (beta-1,4) [cytosol] + phosphate [cytosol] | several | - | - | -
mannose transport via ABC transporter | ATP [cytosol] + H2O [cytosol] + D-Mannose [extracellular space] -> ADP [cytosol] + H+ [cytosol] + D-Mannose [cytosol] + phosphate [cytosol] | several | - | - | -
D-mannose transport via PEP:Pyr PTS | D-Mannose [extracellular space] + Phosphoenolpyruvate [cytosol] -> D-Mannose 6-phosphate [cytosol] + Pyruvate [cytosol] | several | - | (OGC_RS15190 or OGC_RS14525) or (unknown gene and (OGC_RS14510 or OGC_RS15180) and (OGC_RS14520 or OGC_RS15185) and OGC_RS15740 and (OGC_RS15175 or OGC_RS15180 or OGC_RS14515)) | -
L-methionyl-L-alanine transport via ABC system | ATP [cytosol] + H2O [cytosol] + L-methionyl-L-alanine [extracellular space] -> ADP [cytosol] + H+ [cytosol] + L-methionyl-L-alanine [cytosol] + phosphate [cytosol] | several | - | (OGC_RS12800 or OGC_RS14400) or (OGC_RS14390 or OGC_RS12790) or (OGC_RS12805 or OGC_RS14395) or (OGC_RS14375 or OGC_RS12785) | -
D-methionine transport via ABC system | ATP [cytosol] + H2O [cytosol] + D-Methionine [extracellular space] -> ADP [cytosol] + H+ [cytosol] + D-Methionine [cytosol] + phosphate [cytosol] | several | - | (OGC_RS10910 or OGC_RS11115) and (OGC_RS10905 or OGC_RS11110) and unknown gene | -
L-methionine S-oxide transport via ABC system | ATP [cytosol] + H2O [cytosol] + L-Methionine Sulfoxide [extracellular space] -> ADP [cytosol] + H+ [cytosol] + L-Methionine Sulfoxide [cytosol] + phosphate [cytosol] | several | - | (OGC_RS11110 or OGC_RS10905) and (OGC_RS10910 or OGC_RS11115) and unknown gene | -
L-methionine R-oxide transport via ABC system | ATP [cytosol] + H2O [cytosol] + L-methionine-R-sulfoxide [extracellular space] -> ADP [cytosol] + H+ [cytosol] + L-methionine-R-sulfoxide [cytosol] + phosphate [cytosol] | several | - | (OGC_RS11115 or OGC_RS10910) and (OGC_RS11110 or OGC_RS10905) and unknown gene | -
L-methionine transport via ABC system | ATP [cytosol] + H2O [cytosol] + L-methionine [extracellular space] -> ADP [cytosol] + H+ [cytosol] + L-methionine [cytosol] + phosphate [cytosol] | several | - | 1138882.3.1039_25.peg or 1138882.3.1040_24.peg or 1138882.3.1041_23.peg or 1138882.3.1083_25.peg or 1138882.3.1084_24.peg or 1138882.3.1085_23.peg or 1138882.3.2105_23.peg or 1138882.3.2106_23.peg | -
Menaquinone Secretion/ Uptake (Menaquinone 8) | Menaquinone 8 [cytosol] <-> Menaquinone 8 [extracellular space] | several | - | - | -
mannitol transport via PEP:Pyr PTS | D-Mannitol [extracellular space] + Phosphoenolpyruvate [cytosol] -> D-Mannitol 1-phosphate [cytosol] + Pyruvate [cytosol] | several | - | unknown gene and (OGC_RS14190 or OGC_RS14165) and OGC_RS15740 and (OGC_RS14195 or OGC_RS14175 or OGC_RS12035) and (OGC_RS14190 or OGC_RS14165) | -
manganese transport via ABC system | ATP [cytosol] + H2O [cytosol] + Mn2+ [extracellular space] -> ADP [cytosol] + H+ [cytosol] + Mn2+ [cytosol] + phosphate [cytosol] | several | 3.6.3.35 | OGC_RS18035 and unknown gene and OGC_RS18045 and OGC_RS18040 | -
manganese transport in via proton symport | H+ [extracellular space] + Mn2+ [extracellular space] -> H+ [cytosol] + Mn2+ [cytosol] | several | - | OGC_RS09950 | -
Menaquinone 7 secretion | Menaquinone 7 [cytosol] -> Menaquinone 7 [extracellular space] | several | - | - | -
Nicotinic acid transport in via ABC transporter | ATP [cytosol] + H2O [cytosol] + Nicotinate [extracellular space] -> ADP [cytosol] + H+ [cytosol] + Nicotinate [cytosol] + phosphate [cytosol] | several | - | 1138882.3.1784.peg | -
Sodium Proton Antiporter (H:Na Is 1:1) | H+ [extracellular space] + Sodium [cytosol] <-> H+ [cytosol] + Sodium [extracellular space] | several | - | (OGC_RS07900 or OGC_RS06235) or (unknown gene and (OGC_RS06235 or OGC_RS07900)) | -
Transport of Ammonium ion | Ammonium [extracellular space] <-> Ammonium [cytosol] | several | 3.2.1.18 | - | -
O2 transport in via diffusion | O2 [extracellular space] -> O2 [cytosol] | several | - | - | -
Lead (Pb+2) ABC transporter | ATP [cytosol] + H2O [cytosol] + Lead [cytosol] -> ADP [cytosol] + H+ [cytosol] + Lead [extracellular space] + phosphate [cytosol] | several | - | OGC_RS09590 or OGC_RS09620 or OGC_RS09595 or OGC_RS15880 or OGC_RS06920 | -
phosphate transport via ABC system | ATP [cytosol] + H2O [cytosol] + phosphate [extracellular space] -> ADP [cytosol] + H+ [cytosol] + 2 phosphate [cytosol] | several | 3.6.3.27 | OGC_RS10060 and OGC_RS10055 and (OGC_RS10050 or OGC_RS10045) and (OGC_RS10065 or OGC_RS09525) | -
Pantothenate transport via ECF transporter | ATP [cytosol] + H2O [cytosol] + (R)-Pantothenate [extracellular space] -> ADP [cytosol] + H+ [cytosol] + phosphate [cytosol] + (R)-Pantothenate [cytosol] | several | - | 1138882.3.332.peg or 1138882.3.991.peg | -
L-proline transport via ABC system | ATP [cytosol] + H2O [cytosol] + L-proline [extracellular space] -> ADP [cytosol] + H+ [cytosol] + phosphate [cytosol] + L-proline [cytosol] | several | - | OGC_RS06490 or OGC_RS06485 | -
Putrescine-ABC transport | ATP [cytosol] + H2O [cytosol] + Putrescine [extracellular space] -> ADP [cytosol] + H+ [cytosol] + phosphate [cytosol] + Putrescine [cytosol] | several | 3.6.3.31 | unknown genes and OGC_RS10650 and OGC_RS10645 and unknown gene and OGC_RS10640 and OGC_RS10635 | -
Ubiquinone-8 uptake via ABC transporter | ATP [cytosol] + H2O [cytosol] + Ubiquinone-8 [extracellular space] -> ADP [cytosol] + H+ [cytosol] + phosphate [cytosol] + Ubiquinone-8 [cytosol] | several | - | - | -
riboflavin transport in via proton symport reversible | H+ [extracellular space] + Riboflavin [extracellular space] <-> H+ [cytosol] + Riboflavin [cytosol] | several | - | OGC_RS06135 | -
Riboflavin Transport (ATP Dependent) | ATP [cytosol] + H2O [cytosol] + Riboflavin [extracellular space] -> ADP [cytosol] + H+ [cytosol] + phosphate [cytosol] + Riboflavin [cytosol] | several | - | 1138882.3.73.peg | -
salicin transport via PEP:Pyr PTS | Phosphoenolpyruvate [cytosol] + Salicin [extracellular space] -> Pyruvate [cytosol] + Salicin 6-phosphate [cytosol] | several | - | OGC_RS15740 and OGC_RS11005 and OGC_RS11005 and OGC_RS11005 and unknown gene | -
D sorbitol transport via PEPPyr PTS | Phosphoenolpyruvate [cytosol] + D-glucitol [extracellular space] -> Pyruvate [cytosol] + D-Sorbitol 6-phosphate [cytosol] | several | - | unknown gene and OGC_RS15740 and unknown genes and OGC_RS14115 | -
L-serine reversible transport via proton symport | H+ [extracellular space] + L-serine [extracellular space] <-> H+ [cytosol] + L-serine [cytosol] | several | - | OGC_RS12545 | -
Siroheme transport via ABC system | ATP [cytosol] + H2O [cytosol] + Siroheme [extracellular space] -> ADP [cytosol] + H+ [cytosol] + phosphate [cytosol] + Siroheme [cytosol] | several | - | - | -
sulfate transport in via proton symport | H+ [extracellular space] + sulfate [extracellular space] <-> H+ [cytosol] + sulfate [cytosol] | several | - | OGC_RS15145 | -
spermidine transport via ABC system | ATP [cytosol] + H2O [cytosol] + Spermidine [extracellular space] -> ADP [cytosol] + H+ [cytosol] + phosphate [cytosol] + Spermidine [cytosol] | several | 3.6.3.31 | unknown genes and OGC_RS10650 and OGC_RS10640 and unknown gene and OGC_RS10635 and OGC_RS10645 | -
succinate transport via proton symport | H+ [extracellular space] + Succinate [extracellular space] <-> H+ [cytosol] + Succinate [cytosol] | several | - | - | -
sucrose transport via PEP:Pyr PTS | Phosphoenolpyruvate [cytosol] + Sucrose [extracellular space] -> Pyruvate [cytosol] + Sucrose 6-phosphate [cytosol] | several | 2.7.1.69 | (OGC_RS17045 or OGC_RS10845) and OGC_RS15740 and (OGC_RS10845 or OGC_RS17045) and unknown gene | -
thiamine transport via ABC system | ATP [cytosol] + H2O [cytosol] + Thiamin [extracellular space] -> ADP [cytosol] + H+ [cytosol] + phosphate [cytosol] + Thiamin [cytosol] | several | - | 1138882.3.150_24.peg or 1138882.3.151_23.peg or 1138882.3.152_25.peg | -
L-threonine reversible transport via proton symport | H+ [extracellular space] + L-threonine [extracellular space] <-> H+ [cytosol] + L-threonine [cytosol] | several | - | - | -
trehalose transport via PEP:Pyr PTS | Phosphoenolpyruvate [cytosol] + Trehalose [extracellular space] -> Pyruvate [cytosol] + alpha,alpha-Trehalose 6-phosphate [cytosol] | several | 2.7.1.69 | OGC_RS12600 and OGC_RS15740 and OGC_RS12600 and unknown gene | -
L-tryptophan reversible transport via proton symport | H+ [extracellular space] + L-tryptophan [extracellular space] <-> H+ [cytosol] + L-tryptophan [cytosol] | several | - | - | -
Tyramine transport in via proton symport reversible | H+ [extracellular space] + Tyramine [extracellular space] <-> H+ [cytosol] + Tyramine [cytosol] | several | - | - | -
L-tyrosine reversible transport via proton symport | H+ [extracellular space] + L-tyrosine [extracellular space] <-> H+ [cytosol] + L-tyrosine [cytosol] | several | - | 1138882.3.1201.peg | -
uracil transport in via proton symport | H+ [extracellular space] + uracil [extracellular space] -> H+ [cytosol] + uracil [cytosol] | several | - | OGC_RS07420 | -
L-valine reversible transport via proton symport | H+ [extracellular space] + L-valine [extracellular space] <-> H+ [cytosol] + L-valine [cytosol] | several | - | OGC_RS12555 or OGC_RS09870 | -
L-Valine Transport in via Sodium Symport | Sodium [extracellular space] + L-valine [extracellular space] -> Sodium [cytosol] + L-valine [cytosol] | several | - | 1138882.3.1383_27.peg | -
xanthine transport in via proton symport | H+ [extracellular space] + Xanthine [extracellular space] -> H+ [cytosol] + Xanthine [cytosol] | several | - | 1138882.3.185.peg | -
D-Xylose Reversible Transport | aldehydo-D-xylose [extracellular space] <-> aldehydo-D-xylose [cytosol] | several | - | OGC_RS14070 | -
Major Facilitator(MFS) TCDB:2.A.1.14.6 | Chloride [extracellular space] <-> Chloride [cytosol] | several | - | OGC_RS09695 | -
7-Aminoclonazepam transport, reversible, hypothetical reaction | 7-Aminoclonazepam [extracellular space] <-> 7-Aminoclonazepam [cytosol] | several | - | - | -
7-Amino Nitrozepam transport, reversible, hypothetical reaction | 7-Amino Nitrozepam [extracellular space] <-> 7-Amino Nitrozepam [cytosol] | several | - | - | -
Chloramphenicol transport, reversible, hypothetical reaction | Chloramphenicol [extracellular space] <-> Chloramphenicol [cytosol] | several | - | - | -
Clonazepam transport, reversible, hypothetical reaction | Clonazepam [extracellular space] <-> Clonazepam [cytosol] | several | - | - | -
Transport of 1,4-Dihydroxy-2-naphthoate, hypothetical reaction | 1,4-Dihydroxy-2-naphthoate [extracellular space] <-> 1,4-Dihydroxy-2-naphthoate [cytosol] | several | - | - | -
Nitrosochloramphenicol transport, reversible, hypothetical reaction | Nitrosochloramphenicol [extracellular space] <-> Nitrosochloramphenicol [cytosol] | several | - | - | -
Nitrazepam transport, reversible, hypothetical reaction | Nitrazepam, Benzalin, Neozepam [extracellular space] <-> Nitrazepam, Benzalin, Neozepam [cytosol] | several | - | - | -
Copper transport via ABC system | ATP [cytosol] + Cu2+ [extracellular space] + H2O [cytosol] -> ADP [cytosol] + Cu2+ [cytosol] + H+ [cytosol] + phosphate [cytosol] | several | 3.6.3.4 | OGC_RS09595 or OGC_RS09620 or OGC_RS09590 or OGC_RS17400 or OGC_RS15880 or OGC_RS06920 | -
Copper export via ATPase | ATP [cytosol] + Cu2+ [cytosol] + H2O [cytosol] -> ADP [cytosol] + Cu2+ [extracellular space] + H+ [cytosol] + phosphate [cytosol] | several | 3.6.3, 3.6.3.4 | OGC_RS09620 or OGC_RS09590 or OGC_RS09595 or OGC_RS17400 or OGC_RS15880 or OGC_RS06920 | -
Folate Transport by ABCa11 | ATP [cytosol] + Folate [cytosol] + H2O [cytosol] -> ADP [cytosol] + Folate [extracellular space] + H+ [cytosol] + phosphate [cytosol] | several | - | 1138882.3.107_25.peg or 1138882.3.108_25.peg or 1138882.3.1450_26.peg or 1138882.3.1451_27.peg or 1138882.3.1452_27.peg or 1138882.3.1787_25.peg | -
Folate Transport via Proton Symport | Folate [extracellular space] + H+ [extracellular space] <-> Folate [cytosol] + H+ [cytosol] | several | - | - | -
magnesium transport via ABC system | ATP [cytosol] + H2O [cytosol] + magnesium [extracellular space] -> ADP [cytosol] + H+ [cytosol] + magnesium [cytosol] + phosphate [cytosol] | several | 3.6.3.2 | - | -
magnesium transport in/out via permease (no H+) | magnesium [cytosol] <-> magnesium [extracellular space] | several | - | OGC_RS15260 | -
D-ribose transport out via ABC system | ATP [cytosol] + H2O [cytosol] + D-ribose [cytosol] -> ADP [cytosol] + H+ [cytosol] + phosphate [cytosol] + D-ribose [extracellular space] | several | - | OGC_RS11510 and unknown genes | -
D-ribose transport via ABC system | ATP [cytosol] + H2O [cytosol] + D-ribose [extracellular space] -> ADP [cytosol] + H+ [cytosol] + phosphate [cytosol] + D-ribose [cytosol] | several | 3.6.3.17 | unknown genes and OGC_RS11510 | -

Genes: OGC_RS15740, OGC_RS05830, OGC_RS16285, 1138882.3.409_58.peg, OGC_RS14400, OGC_RS12800, OGC_RS14390, OGC_RS12790, OGC_RS14395, OGC_RS12805, OGC_RS12785, OGC_RS14375, 1138882.3.1035.peg, 1138882.3.1381.peg, OGC_RS11005, OGC_RS17640, OGC_RS17645, OGC_RS17650, OGC_RS14460, OGC_RS06765, OGC_RS06770, OGC_RS06775, OGC_RS14070, OGC_RS13875, OGC_RS13870, 1138882.3.1403_16.peg, OGC_RS09590, OGC_RS09620, OGC_RS09595, OGC_RS15880, OGC_RS06920, OGC_RS15640, OGC_RS17605, OGC_RS11965, OGC_RS15390, OGC_RS17000, OGC_RS15395, OGC_RS11980, OGC_RS17005, OGC_RS11960, OGC_RS13970, OGC_RS05855, OGC_RS05965, OGC_RS16865, OGC_RS17615, OGC_RS10110, OGC_RS17595, OGC_RS11970, OGC_RS17010, OGC_RS15385, OGC_RS12345, OGC_RS12355, OGC_RS12350, OGC_RS12360, OGC_RS14225, OGC_RS15260, OGC_RS17400, OGC_RS12545, 1138882.3.1201.peg, 1138882.3.1200.peg, OGC_RS11510, OGC_RS13855, OGC_RS12740, OGC_RS12735, OGC_RS12750, 1138882.3.107_25.peg, 1138882.3.108_25.peg, 1138882.3.1450_26.peg, 1138882.3.1451_27.peg, 1138882.3.1452_27.peg, 1138882.3.1787_25.peg, OGC_RS12640, OGC_RS14945, OGC_RS08500, OGC_RS12080, OGC_RS14940, OGC_RS11665, OGC_RS08645, OGC_RS07105, OGC_RS07955, OGC_RS06490, OGC_RS06485, OGC_RS11815, OGC_RS12685, 1138882.3.1035_7.peg, 1138882.3.1381_7.peg, 1138882.3.2490_16.peg, 1138882.3.398.peg, OGC_RS11860, OGC_RS15910, OGC_RS09870, OGC_RS12555, 1138882.3.1383_27.peg, OGC_RS10370, OGC_RS14215, OGC_RS15620, OGC_RS13145, OGC_RS13150, 1138882.3.1379_23_24.peg, 1138882.3.1380_28.peg, OGC_RS07815, OGC_RS18395, OGC_RS18400, OGC_RS07810, OGC_RS14045, OGC_RS07820, OGC_RS15190, OGC_RS14525, OGC_RS14510, OGC_RS15180, OGC_RS14520, OGC_RS15185, OGC_RS15175, OGC_RS14515, OGC_RS10910, OGC_RS11115, OGC_RS10905, OGC_RS11110, 1138882.3.1039_25.peg, 1138882.3.1040_24.peg, 1138882.3.1041_23.peg, 1138882.3.1083_25.peg, 1138882.3.1084_24.peg, 1138882.3.1085_23.peg, 1138882.3.2105_23.peg, 1138882.3.2106_23.peg, OGC_RS14190, OGC_RS14165, OGC_RS14195, OGC_RS14175, OGC_RS12035, OGC_RS18035, OGC_RS18045, OGC_RS18040, OGC_RS09950, 1138882.3.1784.peg, OGC_RS07900, OGC_RS06235, OGC_RS10060, OGC_RS10055, OGC_RS10050, OGC_RS10045, OGC_RS10065, OGC_RS09525, 1138882.3.332.peg, 1138882.3.991.peg, OGC_RS10650, OGC_RS10645, OGC_RS10640, OGC_RS10635, OGC_RS06135, 1138882.3.73.peg, OGC_RS14115, OGC_RS15145, OGC_RS17045, OGC_RS10845, 1138882.3.150_24.peg, 1138882.3.151_23.peg, 1138882.3.152_25.peg, OGC_RS12600, OGC_RS07420, 1138882.3.185.peg, OGC_RS16495, OGC_RS16490, OGC_RS16500, 1138882.3.1025.peg, 1138882.3.1100.peg, 1138882.3.76.peg, OGC_RS09695